A KEGG organism pathway
Organism: Helicobacter pylori UM037 (Prokaryotes > Bacteria > Campylobacterota > Helicobacter) (part 4 of 4)
The steps and any description are KEGG's general ones. This genome's genes are matched to them by orthology.

Further reactions
  Deoxyguanosine <=> dGMP. dGMP + H2O <=> Deoxyguanosine + Orthophosphate (R01968, EC 3.1.3.5). Catalysed by 5'/3'-nucleotidase: K750_04295.
  Deoxyguanosine <=> Guanine. Deoxyguanosine + Orthophosphate <=> Guanine + 2-Deoxy-D-ribose 1-phosphate (R01969, EC 2.4.2.1). Catalysed by purine-nucleoside phosphorylase: deoD.
  Tetrahydrofolate <=> 10-Formyltetrahydrofolate. 10-Formyltetrahydrofolate + H2O <=> Formate + Tetrahydrofolate (R00944, EC 3.5.1.10). Catalysed by formyltetrahydrofolate deformylase: K750_01285.
  Tetrahydrofolate <=> 10-Formyltetrahydrofolate. L-Methionyl-tRNA + 10-Formyltetrahydrofolate <=> Tetrahydrofolate + N-Formylmethionyl-tRNA (R03940, EC 2.1.2.9). Catalysed by methionyl-tRNA formyltransferase: K750_02740.
  Adenylyl sulfate <=> P1,P4-Bis(5'-adenosyl)tetraphosphate. Adenylyl sulfate + ATP <=> Sulfate + P1,P4-Bis(5'-adenosyl)tetraphosphate (R01618, EC 2.7.7.53). Catalysed by ATP adenylyltransferase: K750_06160.
  Adenosine <=> Adenine. Adenosine + Orthophosphate <=> Adenine + alpha-D-Ribose 1-phosphate (R01561, EC 2.4.2.1). Catalysed by purine-nucleoside phosphorylase: deoD.
  AMP <=> Adenine. AMP + Diphosphate <=> Adenine + 5-Phospho-alpha-D-ribose 1-diphosphate (R00190, EC 2.4.2.7). Catalysed by adenine phosphoribosyltransferase: K750_05140.
  P1,P4-Bis(5'-adenosyl)tetraphosphate <=> ADP. ADP + ATP <=> Orthophosphate + P1,P4-Bis(5'-adenosyl)tetraphosphate (R00126, EC 2.7.7.53). Catalysed by ATP adenylyltransferase: K750_06160.
  3',5'-Cyclic AMP <=> AMP. 3',5'-Cyclic AMP + H2O <=> AMP (R00191, EC 3.1.4.17). Catalysed by 3',5'-cyclic-nucleotide phosphodiesterase: K750_03595.
  dADP <=> dAMP. ATP + dAMP <=> ADP + dADP (R01547, EC 2.7.4.3). Catalysed by adenylate kinase: K750_05385.
  dAMP <=> Deoxyadenosine. dAMP + H2O <=> Deoxyadenosine + Orthophosphate (R02088, EC 3.1.3.5). Catalysed by 5'/3'-nucleotidase: K750_04295.
  Deoxyadenosine <=> Adenine. Deoxyadenosine + Orthophosphate <=> Adenine + 2-Deoxy-D-ribose 1-phosphate (R02557, EC 2.4.2.1). Catalysed by purine-nucleoside phosphorylase: deoD.
  1-(5'-Phosphoribosyl)-5-amino-4-imidazolecarboxamide <=> 5-Amino-4-imidazolecarboxyamide. 1-(5'-Phosphoribosyl)-5-amino-4-imidazolecarboxamide + Diphosphate <=> 5-Amino-4-imidazolecarboxyamide + 5-Phospho-alpha-D-ribose 1-diphosphate (R04378, EC 2.4.2.7). Catalysed by adenine phosphoribosyltransferase: K750_05140.
  Hypoxanthine <=> Deoxyinosine. Deoxyinosine + Orthophosphate <=> Hypoxanthine + 2-Deoxy-D-ribose 1-phosphate (R02748, EC 2.4.2.1). Catalysed by purine-nucleoside phosphorylase: deoD.
  IMP <=> GMP. IMP + Ammonia + NADP+ <=> GMP + NADPH + H+ (R01134, EC 1.7.1.7). Catalysed by GMP reductase: K750_04675.
  Dimethylallyl diphosphate <=> tRNA containing 6-isopentenyladenosine. Dimethylallyl diphosphate + tRNA adenine <=> Diphosphate + tRNA containing 6-isopentenyladenosine (R01122, EC 2.5.1.75). Catalysed by tRNA dimethylallyltransferase: K750_01395.
  2-Oxobutanoate <=> Propanoyl-CoA. 2 Oxidized ferredoxin + 2-Oxobutanoate + CoA <=> 2 Reduced ferredoxin + Propanoyl-CoA + CO2 + 2 H+ (R01199, EC 1.2.7.1). Catalysed by pyruvate ferredoxin oxidoreductase alpha subunit: K750_07150; pyruvate ferredoxin oxidoreductase beta subunit: K750_07155; pyruvate ferredoxin oxidoreductase delta subunit: porD; pyruvate ferredoxin oxidoreductase gamma subunit: porC.
  D-Fructose 1-phosphate <=> Glycerone phosphate. D-Fructose 1-phosphate <=> Glycerone phosphate + D-Glyceraldehyde (R02568, EC 4.1.2.13). Catalysed by fructose-bisphosphate aldolase, class II: kbaY.
  beta-D-Glucose <=> beta-D-Glucose 6-phosphate. ATP + beta-D-Glucose <=> ADP + beta-D-Glucose 6-phosphate (R01600, EC 2.7.1.2). Catalysed by glucokinase: K750_07110.
  CTP <=> CMP. CTP + H2O <=> CMP + Diphosphate (R00515, EC 3.6.1.-). Catalysed by nucleoside triphosphate pyrophosphatase: K750_02245.
  CMP <=> Cytidine. CMP + H2O <=> Cytidine + Orthophosphate (R00511, EC 3.1.3.5). Catalysed by 5'/3'-nucleotidase: K750_04295.
  dCTP <=> dUTP. dCTP + H2O <=> dUTP + Ammonia (R02325, EC 3.5.4.13). Catalysed by dCTP deaminase: K750_06990.
  dUDP <=> dUMP. ATP + dUMP <=> ADP + dUDP (R02098, EC 2.7.4.9). Catalysed by dTMP kinase: K750_00845.
  L-Serine <=> Dehydroalanine. L-Serine <=> Dehydroalanine + H2O (R00590, EC 4.3.1.17). Catalysed by L-serine dehydratase: K750_07895.
  L-Serine <=> 5,10-Methylenetetrahydromethanopterin. L-Serine + 5,6,7,8-Tetrahydromethanopterin <=> 5,10-Methylenetetrahydromethanopterin + Glycine + H2O (R09099, EC 2.1.2.1). Catalysed by glycine hydroxymethyltransferase: glyA.
  Uroporphyrinogen I <=> Coproporphyrinogen I. Uroporphyrinogen I <=> Coproporphyrinogen I + 4 CO2 (R04972, EC 4.1.1.37). Catalysed by uroporphyrinogen decarboxylase: K750_05310.
  Hydroxyproline <=> L-1-Pyrroline-3-hydroxy-5-carboxylate. Hydroxyproline + NAD+ <=> L-1-Pyrroline-3-hydroxy-5-carboxylate + NADH + H+ (R03291, EC 1.5.1.2). Catalysed by pyrroline-5-carboxylate reductase: K750_10065.
  Hydroxyproline <=> L-1-Pyrroline-3-hydroxy-5-carboxylate. Hydroxyproline + NADP+ <=> L-1-Pyrroline-3-hydroxy-5-carboxylate + NADPH + H+ (R03293, EC 1.5.1.2). Catalysed by pyrroline-5-carboxylate reductase: K750_10065.
  alpha-D-Ribose 1-phosphate <=> D-Ribose 5-phosphate (R01057, EC 5.4.2.2, 5.4.2.7). Catalysed by phosphopentomutase: K750_02540; phosphomannomutase / phosphoglucomutase: K750_02065.
  UMP <=> UTP. UTP + H2O <=> UMP + Diphosphate (R00662, EC 3.6.1.-). Catalysed by nucleoside triphosphate pyrophosphatase: K750_02245.
  UMP <=> Uridine. UMP + H2O <=> Uridine + Orthophosphate (R00963, EC 3.1.3.5). Catalysed by 5'/3'-nucleotidase: K750_04295.
  Thiamin diphosphate <=> Thiamin triphosphate. Thiamin diphosphate + ADP <=> Thiamin triphosphate + AMP (R11319, EC 2.7.4.3). Catalysed by adenylate kinase: K750_05385.
  2-Polyprenyl-6-methoxy-1,4-benzoquinone <=> 2-Polyprenyl-3-methyl-6-methoxy-1,4-benzoquinone. 2-Polyprenyl-6-methoxy-1,4-benzoquinone + S-Adenosyl-L-methionine <=> 2-Polyprenyl-3-methyl-6-methoxy-1,4-benzoquinone + S-Adenosyl-L-homocysteine (R08774). Catalysed by demethylmenaquinone methyltransferase / 2-methoxy-6-polyprenyl-1,4-benzoquinol methylase: K750_00900.
  meso-2,6-Diaminoheptanedioate <=> UDP-N-acetylmuramoyl-L-alanyl-gamma-D-glutamyl-meso-2,6-diaminopimelate. ATP + UDP-N-acetylmuramoyl-L-alanyl-D-glutamate + meso-2,6-Diaminoheptanedioate <=> ADP + Orthophosphate + UDP-N-acetylmuramoyl-L-alanyl-gamma-D-glutamyl-meso-2,6-diaminopimelate (R02788, EC 6.3.2.13). Catalysed by UDP-N-acetylmuramoyl-L-alanyl-D-glutamate--2,6-diaminopimelate ligase: K750_00955.
  UDP-N-acetylmuramoyl-L-alanyl-gamma-D-glutamyl-meso-2,6-diaminopimelate <=> UDP-N-acetylmuramoyl-L-alanyl-D-glutamyl-6-carboxy-L-lysyl-D-alanyl-D-alanine. ATP + UDP-N-acetylmuramoyl-L-alanyl-gamma-D-glutamyl-meso-2,6-diaminopimelate + D-Alanyl-D-alanine <=> ADP + Orthophosphate + UDP-N-acetylmuramoyl-L-alanyl-D-glutamyl-6-carboxy-L-lysyl-D-alanyl-D-alanine (R04617, EC 6.3.2.10). Catalysed by UDP-N-acetylmuramoyl-tripeptide--D-alanyl-D-alanine ligase: K750_06155.
  UDP-N-acetylmuramoyl-L-alanyl-D-glutamyl-6-carboxy-L-lysyl-D-alanyl-D-alanine <=> Undecaprenyl-diphospho-N-acetylmuramoyl-L-alanyl-D-glutamyl-meso-2,6-diaminopimeloyl-D-alanyl-D-alanine. UDP-N-acetylmuramoyl-L-alanyl-D-glutamyl-6-carboxy-L-lysyl-D-alanyl-D-alanine + di-trans,poly-cis-Undecaprenyl phosphate <=> UMP + Undecaprenyl-diphospho-N-acetylmuramoyl-L-alanyl-D-glutamyl-meso-2,6-diaminopimeloyl-D-alanyl-D-alanine (R05630, EC 2.7.8.13). Catalysed by phospho-N-acetylmuramoyl-pentapeptide-transferase: K750_03955.
  Undecaprenyl-diphospho-N-acetylmuramoyl-L-alanyl-D-glutamyl-meso-2,6-diaminopimeloyl-D-alanyl-D-alanine <=> Undecaprenyl-diphospho-N-acetylmuramoyl-(N-acetylglucosamine)-L-alanyl-D-glutamyl-meso-2,6-diaminopimeloyl-D-alanyl-D-alanine. Undecaprenyl-diphospho-N-acetylmuramoyl-L-alanyl-D-glutamyl-meso-2,6-diaminopimeloyl-D-alanyl-D-alanine + UDP-N-acetyl-alpha-D-glucosamine <=> Undecaprenyl-diphospho-N-acetylmuramoyl-(N-acetylglucosamine)-L-alanyl-D-glutamyl-meso-2,6-diaminopimeloyl-D-alanyl-D-alanine + UDP (R05032, EC 2.4.1.227). Catalysed by UDP-N-acetylglucosamine--N-acetylmuramyl-(pentapeptide) pyrophosphoryl-undecaprenol N-acetylglucosamine transferase: K750_02665.
  (Indol-3-yl)acetamide <=> Indole-3-acetate. (Indol-3-yl)acetamide + H2O <=> Indole-3-acetate + Ammonia (R03096, EC 3.5.1.4). Catalysed by amidase: amiE.
  3-Hydroxyanthranilate <=> Cinnavalininate. 2 3-Hydroxyanthranilate + 4 Oxygen <=> Cinnavalininate + 2 Superoxide + 2 Hydrogen peroxide + 2 H+ (R02670, EC 1.11.1.6). Catalysed by catalase: K750_03890, K750_04580.
  Nicotinate D-ribonucleotide <=> Nicotinate D-ribonucleoside. Nicotinate D-ribonucleotide + H2O <=> Nicotinate D-ribonucleoside + Orthophosphate (R03346, EC 3.1.3.5). Catalysed by 5'/3'-nucleotidase: K750_04295.
  Nicotinate D-ribonucleoside <=> Nicotinate. Nicotinate D-ribonucleoside + Orthophosphate <=> Nicotinate + alpha-D-Ribose 1-phosphate + H+ (R02295, EC 2.4.2.1). Catalysed by purine-nucleoside phosphorylase: deoD.
  NAD+ <=> NADP+. ATP + NAD+ <=> ADP + NADP+ (R00104, EC 2.7.1.23). Catalysed by NAD+ kinase: K750_00510.
  NAD+ <=> Nicotinamide. NAD+ + Histone N6-acetyl-L-lysine + H2O <=> Nicotinamide + Histone-L-lysine + O-Acetyl-ADP-ribose + H+ (R10633, EC 2.3.1.286). Catalysed by NAD-dependent protein deacetylase/lipoamidase: K750_02145.
  NAD+ <=> Nicotinamide. NAD+ + Protein N6-acetyl-L-lysine + H2O <=> Nicotinamide + Protein lysine + O-Acetyl-ADP-ribose + H+ (R10634, EC 2.3.1.286). Catalysed by NAD-dependent protein deacetylase/lipoamidase: K750_02145.
  dGDP <=> dGMP. ATP + dGMP <=> ADP + dGDP (R02090, EC 2.7.4.8). Catalysed by guanylate kinase: K750_03185.
  L-Alanine <=> Pyruvate. L-Alanine + NAD+ + H2O <=> Pyruvate + Ammonia + NADH + H+ (R00396, EC 1.4.1.1). Catalysed by alanine dehydrogenase: K750_00525.
  L-Alanine <=> D-Alanine (R00401, EC 5.1.1.1). Catalysed by alanine racemase: K750_06500.
  4-Guanidinobutanamide <=> 4-Guanidinobutanoate. 4-Guanidinobutanamide + H2O <=> 4-Guanidinobutanoate + Ammonia (R03180, EC 3.5.1.4). Catalysed by amidase: amiE.
  Indole <=> L-Tryptophan. L-Serine + Indole <=> L-Tryptophan + H2O (R00674, EC 4.2.1.20). Catalysed by tryptophan synthase alpha chain: K750_01985; tryptophan synthase beta chain: K750_01990.
  O-Phospho-L-serine <=> L-Cysteine. O-Phospho-L-serine + Hydrogen sulfide <=> L-Cysteine + Orthophosphate (R07274, EC 2.5.1.47). Catalysed by cysteine synthase: K750_09480.
  Thiamine <=> 5-(2-Hydroxyethyl)-4-methylthiazole + 4-Amino-5-hydroxymethyl-2-methylpyrimidine. Thiamine + H2O <=> 4-Amino-5-hydroxymethyl-2-methylpyrimidine + 5-(2-Hydroxyethyl)-4-methylthiazole + H+ (R02133, EC 3.5.99.2). Catalysed by thiaminase (transcriptional activator TenA): K750_02030.
  4-Amino-5-aminomethyl-2-methylpyrimidine <=> 4-Amino-5-hydroxymethyl-2-methylpyrimidine. 4-Amino-5-aminomethyl-2-methylpyrimidine + H2O <=> 4-Amino-5-hydroxymethyl-2-methylpyrimidine + Ammonia (R09993, EC 3.5.99.2). Catalysed by thiaminase (transcriptional activator TenA): K750_02030.
  dTTP <=> dTMP. dTTP + H2O <=> dTMP + Diphosphate (R11323, EC 3.6.1.-). Catalysed by nucleoside triphosphate pyrophosphatase: K750_02245.
  Thymidine <=> dTMP. dTMP + H2O <=> Thymidine + Orthophosphate (R01569, EC 3.1.3.5). Catalysed by 5'/3'-nucleotidase: K750_04295.
  7,8-Diaminononanoate <=> 8-Amino-7-(carboxyamino)nonanoate. 7,8-Diaminononanoate + CO2 <=> 8-Amino-7-(carboxyamino)nonanoate (R12933, EC 6.3.3.3). Catalysed by dethiobiotin synthetase: K750_00040.
  Biotin <=> Biotinyl-5'-AMP. ATP + Biotin <=> Diphosphate + Biotinyl-5'-AMP (R01074, EC 6.3.4.15). Catalysed by BirA family transcriptional regulator, biotin operon repressor / biotin---[acetyl-CoA-carboxylase] ligase: K750_02745.
  Biotinyl-5'-AMP <=> Holo-[carboxylase]. Biotinyl-5'-AMP + Apo-[carboxylase] <=> AMP + Holo-[carboxylase] (R05145, EC 6.3.4.15). Catalysed by BirA family transcriptional regulator, biotin operon repressor / biotin---[acetyl-CoA-carboxylase] ligase: K750_02745.
  Urea <=> HCO3-. Urea + 2 H2O <=> HCO3- + 2 Ammonia (R13420, EC 3.5.1.5). Catalysed by urease subunit alpha: ureC (K750_09300); urease subunit gamma/beta: K750_09305.
  HCO3- <=> CO2. HCO3- + H+ <=> CO2 + H2O (R10092, EC 4.2.1.1). Catalysed by carbonic anhydrase: K750_00155; carbonic anhydrase: K750_02505.
  Reduced FMN <=> Prenylated FMNH2. Dimethylallyl phosphate + Reduced FMN <=> Prenylated FMNH2 + Orthophosphate (R11225, EC 2.5.1.129). Catalysed by flavin prenyltransferase: K750_09015.
  Trimethylamine <=> Trimethylamine N-oxide. Trimethylamine + 2 Ferricytochrome c + H2O <=> Trimethylamine N-oxide + 2 Ferrocytochrome c + 2 H+ (R02560, EC 1.7.2.3). Catalysed by trimethylamine-N-oxide reductase (cytochrome c): K750_06810.
  Molybdoenzyme molybdenum cofactor <=> Guanylyl molybdenum cofactor. Molybdoenzyme molybdenum cofactor + GTP <=> Guanylyl molybdenum cofactor + Diphosphate (R11581, EC 2.7.7.77). Catalysed by molybdenum cofactor guanylyltransferase: K750_06355.
  Propanoate <=> Propanoyl-CoA. ATP + Propanoate + CoA <=> AMP + Diphosphate + Propanoyl-CoA (R00925, EC 6.2.1.1). Catalysed by acetyl-CoA synthetase: K750_03580.
  Agmatine <=> N-Carbamoylputrescine. Agmatine + H2O <=> N-Carbamoylputrescine + Ammonia (R01416, EC 3.5.3.12). Catalysed by agmatine deiminase: K750_09165.
  N-Carbamoylputrescine <=> Putrescine. N-Carbamoylputrescine + H2O <=> Putrescine + CO2 + Ammonia (R01152, EC 3.5.1.53). Catalysed by N-carbamoylputrescine amidase: K750_06250.
  Agmatine <=> N1-[(S)-3-amino-3-carboxypropyl]agmatine. N1-[(S)-3-amino-3-carboxypropyl]agmatine + NADP+ + H2O <=> Agmatine + L-Aspartate 4-semialdehyde + NADPH + H+ (R13291, EC 1.5.1.55). Catalysed by carboxyaminopropylagmatine dehydrogenase: K750_01025.
  N1-[(S)-3-amino-3-carboxypropyl]agmatine <=> N1-(3-Aminopropyl)agmatine. N1-[(S)-3-amino-3-carboxypropyl]agmatine <=> N1-(3-Aminopropyl)agmatine + CO2 (R13284, EC 4.1.1.127). Catalysed by carboxyaminopropylagmatine decarboxylase: K750_00080.
  L-Glutamate 5-semialdehyde <=> L-Glutamate. L-Glutamate 5-semialdehyde + NAD+ + H2O <=> L-Glutamate + NADH + H+ (R00245, EC 1.2.1.88). Catalysed by RHH-type transcriptional regulator, proline utilization regulon repressor / proline dehydrogenase / delta 1-pyrroline-5-carboxylate dehydrogenase: K750_09195.
  sn-Glycerol 3-phosphate <=> Glycerone phosphate. sn-Glycerol 3-phosphate + NAD+ <=> Glycerone phosphate + NADH + H+ (R00842, EC 1.1.1.94). Catalysed by glycerol-3-phosphate dehydrogenase (NAD(P)+): K750_09700.
  sn-Glycerol 3-phosphate <=> Glycerone phosphate. sn-Glycerol 3-phosphate + NADP+ <=> Glycerone phosphate + NADPH + H+ (R00844, EC 1.1.1.94). Catalysed by glycerol-3-phosphate dehydrogenase (NAD(P)+): K750_09700.
  sn-Glycerol 3-phosphate <=> 1-Acyl-sn-glycerol 3-phosphate. Acyl phosphate + sn-Glycerol 3-phosphate <=> 1-Acyl-sn-glycerol 3-phosphate + Orthophosphate (R12241, EC 2.3.1.275). Catalysed by acyl phosphate:glycerol-3-phosphate acyltransferase: K750_01035.
  1-Organyl-2-lyso-sn-glycero-3-phosphocholine <=> 1-Radyl-2-acyl-sn-glycero-3-phosphocholine. 1-Radyl-2-acyl-sn-glycero-3-phosphocholine + H2O <=> 1-Organyl-2-lyso-sn-glycero-3-phosphocholine + Carboxylate (R07387, EC 3.1.1.4). Catalysed by phospholipase A1/A2: K750_03985.
  1,2-Diacyl-sn-glycerol <=> Phosphatidate. ATP + 1,2-Diacyl-sn-glycerol <=> ADP + Phosphatidate (R02240, EC 2.7.1.107). Catalysed by diacylglycerol kinase (ATP): K750_05780.
  CDP-diacylglycerol <=> Phosphatidylglycerophosphate. CDP-diacylglycerol + sn-Glycerol 3-phosphate <=> CMP + Phosphatidylglycerophosphate (R01801, EC 2.7.8.5). Catalysed by CDP-diacylglycerol---glycerol-3-phosphate 3-phosphatidyltransferase: K750_03725.
  Phosphatidylglycerophosphate <=> Phosphatidylglycerol. Phosphatidylglycerophosphate + H2O <=> Phosphatidylglycerol + Orthophosphate (R02029, EC 3.1.3.27). Catalysed by phosphatidylglycerophosphatase A: K750_06140.
  D-Glucose 6-phosphate <=> D-Glucose. ATP + D-Glucose <=> ADP + D-Glucose 6-phosphate (R00299, EC 2.7.1.2). Catalysed by glucokinase: K750_07110.
  D-Glucose 6-phosphate <=> D-Fructose 6-phosphate (R00771, EC 5.3.1.9). Catalysed by glucose-6-phosphate isomerase: pgi.
  Glutathione <=> Cys-Gly. Glutathione + H2O <=> Cys-Gly + L-Glutamate (R00494, EC 3.4.19.13). Catalysed by gamma-glutamyltranspeptidase / glutathione hydrolase: K750_02855.
  Cys-Gly <=> Glycine + L-Cysteine. Cys-Gly + H2O <=> L-Cysteine + Glycine (R00899, EC 3.4.11.1). Catalysed by leucyl aminopeptidase: K750_05130.
  Glutathione <=> (5-L-Glutamyl)-L-amino acid. Glutathione + L-Amino acid <=> Cys-Gly + (5-L-Glutamyl)-L-amino acid (R01262, EC 2.3.2.2). Catalysed by gamma-glutamyltranspeptidase / glutathione hydrolase: K750_02855.
  R-S-Glutathione <=> R-S-Cysteinylglycine. R-S-Glutathione + H2O <=> R-S-Cysteinylglycine + L-Glutamate (R03916, EC 2.3.2.2). Catalysed by gamma-glutamyltranspeptidase / glutathione hydrolase: K750_02855.
  R-S-Cysteinylglycine <=> S-Substituted L-cysteine. R-S-Cysteinylglycine + H2O <=> S-Substituted L-cysteine + Glycine (R04951, EC 3.4.11.1). Catalysed by leucyl aminopeptidase: K750_05130.
  L-Fuculose 1-phosphate <=> Glycerone phosphate. L-Fuculose 1-phosphate <=> Glycerone phosphate + (S)-Lactaldehyde (R02262, EC 4.1.2.17). Catalysed by L-fuculose-phosphate aldolase: K750_10315.
  Nitroalkane <=> Nitrite. Ethylnitronate + Oxygen + Reduced FMN <=> Acetaldehyde + Nitrite + FMN + H2O (R00025, EC 1.13.12.16). Catalysed by nitronate monooxygenase: K750_06375.
  4-Hydroxy-2-oxoglutarate <=> Glyoxylate. 4-Hydroxy-2-oxoglutarate <=> Pyruvate + Glyoxylate (R00470, EC 4.1.3.42). Catalysed by 2-dehydro-3-deoxyphosphogluconate aldolase / (4S)-4-hydroxy-2-oxoglutarate aldolase: K750_07090.
  L-Asparagine <=> L-Aspartate. L-Asparagine + H2O <=> L-Aspartate + Ammonia (R00485, EC 3.5.1.1). Catalysed by L-asparaginase: ansB (K750_06060).
  ITP <=> IDP. ATP + IDP <=> ADP + ITP (R00722, EC 2.7.4.6). Catalysed by nucleoside-diphosphate kinase: K750_07565.
  Ethanol <=> Acetaldehyde. Ethanol + NADP+ <=> Acetaldehyde + NADPH + H+ (R00746, EC 1.1.1.2). Catalysed by alcohol dehydrogenase (NADP+): K750_07115.
  Acyl-[acyl-carrier protein] <=> trans-2,3-Dehydroacyl-[acyl-carrier protein]. Acyl-[acyl-carrier protein] + NADP+ <=> trans-2,3-Dehydroacyl-[acyl-carrier protein] + NADPH + H+ (R01404, EC 1.3.1.10). Catalysed by enoyl-[acyl-carrier protein] reductase I: K750_07580.
  Deoxycytidine <=> dCMP. dCMP + H2O <=> Deoxycytidine + Orthophosphate (R01664, EC 3.1.3.5). Catalysed by 5'/3'-nucleotidase: K750_04295.
  (R)-S-Lactoylglutathione <=> (R)-Lactate. (R)-S-Lactoylglutathione + H2O <=> Glutathione + (R)-Lactate (R01736, EC 3.1.2.6). Catalysed by hydroxyacylglutathione hydrolase: K750_04875.
  Arachidonate <=> Phosphatidylcholine. Phosphatidylcholine + H2O <=> 1-Acyl-sn-glycero-3-phosphocholine + Arachidonate (R01317, EC 3.1.1.4). Catalysed by phospholipase A1/A2: K750_03985.
  Nicotinamide-beta-riboside <=> Nicotinamide. Nicotinamide-beta-riboside + Orthophosphate <=> Nicotinamide + alpha-D-Ribose 1-phosphate (R02294, EC 2.4.2.1). Catalysed by purine-nucleoside phosphorylase: deoD.
  Nicotinamide-beta-riboside <=> Nicotinamide D-ribonucleotide. Nicotinamide D-ribonucleotide + H2O <=> Nicotinamide-beta-riboside + Orthophosphate (R02323, EC 3.1.3.5). Catalysed by 5'/3'-nucleotidase: K750_04295.
  Nicotinamide D-ribonucleotide <=> NAD+. ATP + Nicotinamide D-ribonucleotide <=> Diphosphate + NAD+ (R00137, EC 2.7.7.18). Catalysed by nicotinate-nucleotide adenylyltransferase: K750_01750.
  Nicotinamide D-ribonucleotide <=> Nicotinate D-ribonucleotide. Nicotinamide D-ribonucleotide + H2O <=> Nicotinate D-ribonucleotide + Ammonia (R02322, EC 3.5.1.42). Catalysed by nicotinamide-nucleotide amidase: K750_06560.
  Deoxyuridine <=> dUMP. dUMP + H2O <=> Deoxyuridine + Orthophosphate (R02102, EC 3.1.3.5). Catalysed by 5'/3'-nucleotidase: K750_04295.
  Deoxyuridine <=> Uracil. Deoxyuridine + Orthophosphate <=> Uracil + 2-Deoxy-D-ribose 1-phosphate (R02484, EC 2.4.2.1). Catalysed by purine-nucleoside phosphorylase: deoD.
  beta-D-Fructose 6-phosphate <=> alpha-D-Glucose 6-phosphate. alpha-D-Glucose 6-phosphate <=> beta-D-Fructose 6-phosphate (R02740, EC 5.3.1.9). Catalysed by glucose-6-phosphate isomerase: pgi.
  2-Deoxy-D-ribose 1-phosphate <=> 2-Deoxy-D-ribose 5-phosphate (R02749, EC 5.4.2.7). Catalysed by phosphopentomutase: K750_02540.
  3-Oxoacyl-[acyl-carrier protein] <=> (3R)-3-Hydroxyacyl-[acyl-carrier protein]. (3R)-3-Hydroxyacyl-[acyl-carrier protein] + NADP+ <=> 3-Oxoacyl-[acyl-carrier protein] + NADPH + H+ (R02767, EC 1.1.1.100). Catalysed by 3-oxoacyl-[acyl-carrier protein] reductase: K750_05085.
  (3R)-3-Hydroxyacyl-[acyl-carrier protein] <=> trans-2,3-Dehydroacyl-[acyl-carrier protein]. (3R)-3-Hydroxyacyl-[acyl-carrier protein] <=> trans-2,3-Dehydroacyl-[acyl-carrier protein] + H2O (R10208, EC 4.2.1.59). Catalysed by 3-hydroxyacyl-[acyl-carrier-protein] dehydratase: K750_01535.
  UDP-N-acetylmuramoyl-L-alanine <=> UDP-N-acetylmuramoyl-L-alanyl-D-glutamate. ATP + UDP-N-acetylmuramoyl-L-alanine + D-Glutamate <=> ADP + Orthophosphate + UDP-N-acetylmuramoyl-L-alanyl-D-glutamate (R02783, EC 6.3.2.9). Catalysed by UDP-N-acetylmuramoylalanine--D-glutamate ligase: K750_03960.
  UDP-N-acetylmuramoyl-L-alanyl-gamma-D-glutamyl-L-lysine <=> UDPMurNAc(oyl-L-Ala-D-gamma-Glu-L-Lys-D-Ala-D-Ala). ATP + UDP-N-acetylmuramoyl-L-alanyl-gamma-D-glutamyl-L-lysine + D-Alanyl-D-alanine <=> ADP + Orthophosphate + UDPMurNAc(oyl-L-Ala-D-gamma-Glu-L-Lys-D-Ala-D-Ala) (R04573, EC 6.3.2.10). Catalysed by UDP-N-acetylmuramoyl-tripeptide--D-alanyl-D-alanine ligase: K750_06155.
  UDPMurNAc(oyl-L-Ala-D-gamma-Glu-L-Lys-D-Ala-D-Ala) <=> MurAc(oyl-L-Ala-D-gamma-Glu-L-Lys-D-Ala-D-Ala)-diphospho-undecaprenol. UDPMurNAc(oyl-L-Ala-D-gamma-Glu-L-Lys-D-Ala-D-Ala) + di-trans,poly-cis-Undecaprenyl phosphate <=> UMP + MurAc(oyl-L-Ala-D-gamma-Glu-L-Lys-D-Ala-D-Ala)-diphospho-undecaprenol (R05629, EC 2.7.8.13). Catalysed by phospho-N-acetylmuramoyl-pentapeptide-transferase: K750_03955.
  MurAc(oyl-L-Ala-D-gamma-Glu-L-Lys-D-Ala-D-Ala)-diphospho-undecaprenol <=> Undecaprenyl-diphospho-N-acetylmuramoyl-(N-acetylglucosamine)-L-alanyl-gamma-D-glutamyl-L-lysyl-D-alanyl-D-alanine. MurAc(oyl-L-Ala-D-gamma-Glu-L-Lys-D-Ala-D-Ala)-diphospho-undecaprenol + UDP-N-acetyl-alpha-D-glucosamine <=> Undecaprenyl-diphospho-N-acetylmuramoyl-(N-acetylglucosamine)-L-alanyl-gamma-D-glutamyl-L-lysyl-D-alanyl-D-alanine + UDP (R05662, EC 2.4.1.227). Catalysed by UDP-N-acetylglucosamine--N-acetylmuramyl-(pentapeptide) pyrophosphoryl-undecaprenol N-acetylglucosamine transferase: K750_02665.
  Pantetheine <=> Pantetheine 4'-phosphate. ATP + Pantetheine <=> ADP + Pantetheine 4'-phosphate (R02971, EC 2.7.1.33). Catalysed by type III pantothenate kinase: K750_04645.
  UDP-N-acetylmuramoyl-L-alanine <=> UDP-N-acetylmuramate. ATP + UDP-N-acetylmuramate + L-Alanine <=> ADP + Orthophosphate + UDP-N-acetylmuramoyl-L-alanine (R03193, EC 6.3.2.8). Catalysed by UDP-N-acetylmuramate--alanine ligase: K750_05415.
  2',3'-Cyclic AMP <=> 3'-AMP. 2',3'-Cyclic AMP + H2O <=> 3'-AMP (R03537, EC 3.1.4.16). Catalysed by 2',3'-cyclic-nucleotide 2'-phosphodiesterase / 3'-nucleotidase: K750_09465.
  3'-AMP <=> Adenosine. 3'-AMP + H2O <=> Adenosine + Orthophosphate (R01562, EC 3.1.3.6). Catalysed by 2',3'-cyclic-nucleotide 2'-phosphodiesterase / 3'-nucleotidase: K750_09465; 5'/3'-nucleotidase: K750_04295.
  2',3'-Cyclic UMP <=> 3'-UMP. 2',3'-Cyclic UMP + H2O <=> 3'-UMP (R03538, EC 3.1.4.16). Catalysed by 2',3'-cyclic-nucleotide 2'-phosphodiesterase / 3'-nucleotidase: K750_09465.
  3'-UMP <=> Uridine. 3'-UMP + H2O <=> Uridine + Orthophosphate (R01877, EC 3.1.3.6). Catalysed by 2',3'-cyclic-nucleotide 2'-phosphodiesterase / 3'-nucleotidase: K750_09465; 5'/3'-nucleotidase: K750_04295.
  Carbamate <=> Carbamoyl phosphate. ATP + Carbamate <=> ADP + Carbamoyl phosphate (R01395, EC 6.3.5.5). Catalysed by carbamoyl-phosphate synthase large subunit: K750_04350; carbamoyl-phosphate synthase small subunit: K750_02270.
  D-Allose 6-phosphate <=> D-Allulose 6-phosphate (R09030, EC 5.3.1.6). Catalysed by ribose 5-phosphate isomerase B: K750_05150.
  Selenophosphoric acid <=> L-Selenocysteinyl-tRNA(Sec). L-Seryl-tRNA(Sec) + Selenophosphoric acid <=> L-Selenocysteinyl-tRNA(Sec) + Orthophosphate (R08219, EC 2.9.1.1). Catalysed by L-seryl-tRNA(Ser) seleniumtransferase: K750_01065.
  Linoleate <=> Phosphatidylcholine. Phosphatidylcholine + H2O <=> 1-Acyl-sn-glycero-3-phosphocholine + Linoleate (R07064, EC 3.1.1.4). Catalysed by phospholipase A1/A2: K750_03985.
  Glutaminyl-tRNA <=> L-Glutamyl-tRNA(Gln). Glutaminyl-tRNA + L-Glutamate + Orthophosphate + ADP <=> L-Glutamyl-tRNA(Gln) + L-Glutamine + ATP + H2O (R03905, EC 6.3.5.7). Catalysed by aspartyl-tRNA(Asn)/glutamyl-tRNA(Gln) amidotransferase subunit A: gatA (K750_04785); aspartyl-tRNA(Asn)/glutamyl-tRNA(Gln) amidotransferase subunit B: gatB (K750_05605); aspartyl-tRNA(Asn)/glutamyl-tRNA(Gln) amidotransferase subunit C: K750_06675.
  2',3'-Cyclic CMP <=> 3'-CMP. 2',3'-Cyclic CMP + H2O <=> 3'-CMP (R03929, EC 3.1.4.16). Catalysed by 2',3'-cyclic-nucleotide 2'-phosphodiesterase / 3'-nucleotidase: K750_09465.
  3'-CMP <=> Cytidine. 3'-CMP + H2O <=> Cytidine + Orthophosphate (R02370, EC 3.1.3.6). Catalysed by 2',3'-cyclic-nucleotide 2'-phosphodiesterase / 3'-nucleotidase: K750_09465; 5'/3'-nucleotidase: K750_04295.
  L-Selenocystathionine <=> Selenohomocysteine. L-Selenocystathionine + H2O <=> Selenohomocysteine + Ammonia + Pyruvate (R04941, EC 4.4.1.13). Catalysed by cysteine-S-conjugate beta-lyase: K750_09475.
  L-Selenomethionine <=> Selenomethionyl-tRNA(Met). ATP + L-Selenomethionine + tRNA(Met) <=> AMP + Diphosphate + Selenomethionyl-tRNA(Met) (R04773, EC 6.1.1.10). Catalysed by methionyl-tRNA synthetase: K750_06770.
  2',3'-Cyclic GMP <=> Guanosine 3'-phosphate. 2',3'-Cyclic GMP + H2O <=> Guanosine 3'-phosphate (R05135, EC 3.1.4.16). Catalysed by 2',3'-cyclic-nucleotide 2'-phosphodiesterase / 3'-nucleotidase: K750_09465.
  Guanosine 3'-phosphate <=> Guanosine. Guanosine 3'-phosphate + H2O <=> Guanosine + Orthophosphate (R02148, EC 3.1.3.6). Catalysed by 2',3'-cyclic-nucleotide 2'-phosphodiesterase / 3'-nucleotidase: K750_09465; 5'/3'-nucleotidase: K750_04295.
  1-(1-Alkenyl)-sn-glycero-3-phosphoethanolamine <=> O-1-Alk-1-enyl-2-acyl-sn-glycero-3-phosphoethanolamine. O-1-Alk-1-enyl-2-acyl-sn-glycero-3-phosphoethanolamine + H2O <=> 1-(1-Alkenyl)-sn-glycero-3-phosphoethanolamine + Carboxylate (R07379, EC 3.1.1.4). Catalysed by phospholipase A1/A2: K750_03985.
  L-Allothreonine <=> L-2-Amino-3-oxobutanoic acid. L-Allothreonine + NADP+ <=> L-2-Amino-3-oxobutanoic acid + NADPH + H+ (R10851, EC 1.1.1.381). Catalysed by 3-hydroxy acid dehydrogenase / malonic semialdehyde reductase: K750_07080.
  (S)-2-Aminobutanoate <=> 2-Oxobutanoate. (S)-2-Aminobutanoate + 2-Oxoglutarate <=> 2-Oxobutanoate + L-Glutamate (R10991, EC 2.6.1.42). Catalysed by branched-chain amino acid aminotransferase: K750_00815.
  H. pylori KDO2-lipid IVA <=> Stearoyl-KDO2-lipid IVA. Octadecanoyl-[acyl-carrier protein] + H. pylori KDO2-lipid IVA <=> Stearoyl-KDO2-lipid IVA + Acyl-carrier protein (R12193, EC 2.3.1.-). Catalysed by Kdo2-lipid IVA lauroyltransferase/acyltransferase: K750_02975.
  Stearoyl-KDO2-lipid IVA <=> H. pylori KDO2-lipid A. Tetradecanoyl-[acp] + Stearoyl-KDO2-lipid IVA <=> H. pylori KDO2-lipid A + Acyl-carrier protein (R12194, EC 2.3.1.-). Catalysed by Kdo2-lipid IVA 3' secondary acyltransferase: K750_02920.
  Acyl-[acyl-carrier protein] <=> Acyl phosphate. Acyl-[acyl-carrier protein] + Orthophosphate <=> Acyl phosphate + Acyl-carrier protein (R12240, EC 2.3.1.274). Catalysed by phosphate acyltransferase: K750_07550.
  Acyl-[acyl-carrier protein] + Malonyl-[acyl-carrier protein] <=> 3-Oxoacyl-[acyl-carrier protein] + CO2 + Acyl-carrier protein (R02768, EC 2.3.1.179). Catalysed by 3-oxoacyl-[acyl-carrier-protein] synthase II: K750_05070.

Other genes on the map
  K750_07830: cbb3-type cytochrome c oxidase subunit I [K00404; EC 7.1.1.9]
  K750_07825: peptidase S13 [K00405]
  K750_07815: cytochrome Cbb3 [K00406]
  K750_07820: cytochrome B561 [K00407]
  K750_00370: ubiquinol cytochrome [K00411; EC 7.1.1.8]
  K750_00365: ubiquinol cytochrome [K00412]
  K750_00360: cytochrome [K00413]
  K750_04795: ATP synthase F0F1 subunit [K02108]
  K750_02760: ATP F0F1 synthase subunit B' [K02109]
  K750_02385: ATP synthase F0F1 subunit [K02110]
  K750_02775: ATP F0F1 synthase subunit alpha [K02111; EC 7.1.2.2, 7.2.2.1]
  K750_02785: ATP F0F1 synthase subunit beta [K02112; EC 7.1.2.2, 7.2.2.1]
  K750_02770: ATP F0F1 synthase subunit delta [K02113]
  K750_02790: ATP synthase F0F1 subunit epsilon [K02114]
  K750_02780: ATP synthase F0F1 subunit gamma [K02115]
  K750_02970: glycosyl transferase family 1 [K02841; EC 2.4.99.23]
  K750_02485: ADP-heptose--LPS heptosyltransferase [K02843; EC 2.4.99.24]
  K750_03610: polymerase [K02847; EC 2.4.99.26]
  K750_01390: lipopolysaccharide 1,2-glucosyltransferase [K03279; EC 2.4.1.58]
  K750_07745: lipopolysaccharide 1,2-glucosyltransferase [K03279; EC 2.4.1.58]
  K750_00345: cell division protein FstI [K03587; EC 3.4.16.4]
  K750_05270: penicillin-binding protein [K05366; EC 2.4.99.28, 3.4.16.4]
  K750_00300: penicillin-binding protein [K05515; EC 3.4.16.4]
  K750_02320: cytochrome [K08738]

The pathway described above: Metabolic pathways - Helicobacter pylori UM037
KEGG pathway hpyi01100

Modules complete in this genome
  Cysteine biosynthesis, serine => cysteine (M00021)
  Shikimate pathway, phosphoenolpyruvate + erythrose-4P => chorismate (M00022)
  Tryptophan biosynthesis, chorismate => tryptophan (M00023)
  Adenine ribonucleotide biosynthesis, IMP => ADP,ATP (M00049)
  Guanine ribonucleotide biosynthesis, IMP => GDP,GTP (M00050)
  Pyrimidine ribonucleotide biosynthesis, UMP => UDP/UTP,CDP/CTP (M00052)
  Cytochrome c oxidase, cbb3-type (M00156)
  Deoxyribonucleotide biosynthesis, ADP/GDP/CDP/UDP => dATP/dGTP/dCTP/dUTP (M00053)
  CMP-KDO biosynthesis, ribulose-5P => CMP-KDO (M00063)
  ADP-LDmanHep biosynthesis, sedoheptulose-7P => ADP-LDmanHep (M00064)
  NADH:quinone oxidoreductase, prokaryotes (M00144)
  Citrate cycle, first carbon oxidation, oxaloacetate => 2-oxoglutarate (M00010)
  PRPP biosynthesis, ribose-5P => PRPP (M00005)
  Pentose phosphate pathway, non-oxidative phase, fructose-6P => ribose-5P (M00007)
  Entner-Doudoroff pathway, glucose-6P => glyceraldehyde-3P + pyruvate (M00008)
  Threonine biosynthesis, aspartate => homoserine => threonine (M00018)
  Coenzyme A biosynthesis, pantothenate => CoA (M00120)
  Heme biosynthesis, plants and bacteria, glutamate => heme (M00121)
  Biotin biosynthesis, pimeloyl-ACP/CoA => biotin (M00123)
  Cytochrome bc1 complex respiratory unit (M00151)
  UDP-Glc biosynthesis, Glc => UDP-Glc (M00549)
  F-type ATPase, prokaryotes and chloroplasts (M00157)
  Fatty acid biosynthesis, initiation (M00082)
  Fatty acid biosynthesis, elongation (M00083)
  Pyruvate oxidation, pyruvate => acetyl-CoA (M00307)
  Phosphatidylethanolamine (PE) biosynthesis, PA => PS => PE (M00093)
  KDO2-lipid A biosynthesis, Raetz pathway, non-LpxL-LpxM type (M00866)
  KDO2-lipid A modification pathway (M00867)
  Menaquinone biosynthesis, modified futalosine pathway (M00931)
  Pyrimidine deoxyribonucleotide biosynthesis, UDP => dTTP (M00938)
  Proline degradation, proline => glutamate (M00970)
  UDP-GlcNAc biosynthesis, prokaryotes, Fru-6P => UDP-GlcNAc (M00909)
  Thiamine salvage pathway, HMP/HET => TMP (M00899)
  UDP-MurNAc biosynthesis, Fru-6P => UDP-MurNAc (M00995)
  GDP-L-Fuc biosynthesis, GDP-Man => GDP-L-Fuc (M01016)
  PreQ1 biosynthesis, GTP => 7-Aminomethyl-7-deazaguanine (M00988)
  CMP-Pse5Ac7Ac biosynthesis, UDP-GlcNAc => CMP-Pse5Ac7Ac (M01007)

Related pathways
  Glycolysis / Gluconeogenesis; Citrate cycle (TCA cycle); Pentose phosphate pathway; Pentose and glucuronate interconversions; Fructose and mannose metabolism; Galactose metabolism; Fatty acid biosynthesis; Fatty acid degradation; Secondary bile acid biosynthesis; Ubiquinone and other terpenoid-quinone biosynthesis; Oxidative phosphorylation; Arginine biosynthesis; Purine metabolism; Pyrimidine metabolism; Alanine, aspartate and glutamate metabolism; Glycine, serine and threonine metabolism; Monobactam biosynthesis; Cysteine and methionine metabolism; Valine, leucine and isoleucine degradation; Valine, leucine and isoleucine biosynthesis; Lysine biosynthesis; Arginine and proline metabolism; Phenylalanine metabolism; Benzoate degradation; Tryptophan metabolism; Phenylalanine, tyrosine and tryptophan biosynthesis; Novobiocin biosynthesis; beta-Alanine metabolism; Taurine and hypotaurine metabolism; Selenocompound metabolism; Cyanoamino acid metabolism; D-Amino acid metabolism; Glutathione metabolism; Starch and sucrose metabolism; Amino sugar and nucleotide sugar metabolism; Streptomycin biosynthesis; Lipopolysaccharide biosynthesis; O-Antigen nucleotide sugar biosynthesis; Exopolysaccharide biosynthesis; Peptidoglycan biosynthesis; Teichoic acid biosynthesis; Glycerolipid metabolism; Glycerophospholipid metabolism; Ether lipid metabolism; alpha-Linolenic acid metabolism; Pyruvate metabolism; Aminobenzoate degradation; Glyoxylate and dicarboxylate metabolism; Propanoate metabolism; Styrene degradation; Butanoate metabolism; One carbon pool by folate; Methane metabolism; Carbon fixation by Calvin cycle; Other carbon fixation pathways; Thiamine metabolism; Riboflavin metabolism; Vitamin B6 metabolism; Nicotinate and nicotinamide metabolism; Pantothenate and CoA biosynthesis; Biotin metabolism; Folate biosynthesis; Porphyrin metabolism; Terpenoid backbone biosynthesis; Nitrogen metabolism; Sulfur metabolism; Biosynthesis of various plant secondary metabolites
